# Cardiolipin Biosynthesis CL(18:1(9Z)/18:1(11Z)/18:1(11Z)/18:2(9Z,12Z)) (SMP0081573, PW082589)

Organism: Arabidopsis thaliana
Category: Metabolic

## Description
Cardiolipin (CL) is an important component of the inner mitochondrial membrane, and it is essential for the optimal function of numerous enzymes that are involved in mitochondrial energy metabolism (Wikipedia). Cardiolipin biosynthesis occurs mainly in the mitochondria. All membrane-localized enzymes are coloured dark green in the image. First, dihydroxyacetone phosphate (or glycerone phosphate) from glycolysis is used by the chloroplastic enzyme glycerol-3-phosphate dehydrogenase [NAD(+)] to synthesize sn-glycerol 3-phosphate. Second, the mitochondrial enzyme glycerol-3-phosphate acyltransferase esterifies an acyl-group to the sn-1 position of sn-glycerol 3-phosphate to form 1-acyl-sn-glycerol 3-phosphate (lysophosphatidic acid or LPA). Third, the enzyme 1-acyl-sn-glycerol-3-phosphate acyltransferase converts LPA into phosphatidic acid (PA or 1,2-diacyl-sn-glycerol 3-phosphate) by esterifying an acyl-group to the sn-2 position of the glycerol backbone. PA is then transferred to the inner mitochondrial membrane to continue cardiolipin synthesis. Fourth, magnesium-dependent phosphatidate cytidylyltransferase catalyzes the conversion of PA into CDP-diacylglycerol. Fifth, CDP-diacylglycerol--glycerol-3-phosphate 3-phosphatidyltransferase synthesizes phosphatidylglycerophosphate (PGP). Sixth, phosphatidylglycerophosphatase and protein-tyrosine phosphatase dephosphorylates PGP to form phosphatidylglycerol (PG). Last, cardiolipin synthase catalyzes the synthesis of cardiolipin by transferring a phosphatidyl group from a second CDP-diacylglycerol to PG. It requires a divalent metal cation cofactor.

## Reactions and transport
1. NADH + Dihydroxyacetone phosphate + Hydrogen Ion => NAD + Glycerol 3-phosphate; enzyme: Glycerol-3-phosphate dehydrogenase [NAD(+)], chloroplastic (DHAPRD)
2. Oleoyl-CoA + Glycerol 3-phosphate => Coenzyme A + LPA(18:1(9Z)/0:0); enzyme: glycerol-3-phosphate acyltransferase 1 (GPAT1)
3. LPA(18:1(9Z)/0:0) + cis-Vaccenoyl-CoA => Coenzyme A + PA(18:1(9Z)/18:1(11Z)); enzyme: 1-acyl-sn-glycerol-3-phosphate acyltransferase 3 (LPAT3)
4. Transport: PA(18:1(9Z)/18:1(11Z)) [Mitochondrial Outer Membrane] => PA(18:1(9Z)/18:1(11Z)) [Mitochondrial Inner Membrane]
5. Cytidine triphosphate + PA(18:1(9Z)/18:1(11Z)) => CDP-DG(18:1(9Z)/18:1(11Z)) + Pyrophosphate; enzyme: Phosphatidate cytidylyltransferase 1 (CDS1); EC 2.7.7.41
6. CDP-DG(18:1(9Z)/18:1(11Z)) + Glycerol 3-phosphate => Cytidine monophosphate + PGP(18:1(9Z)/18:1(11Z)); enzyme: CDP-diacylglycerol--glycerol-3-phosphate 3-phosphatidyltransferase 1, chloroplastic (PGP1); EC 2.7.8.5
7. Water + PGP(18:1(9Z)/18:1(11Z)) => PG(18:1(9Z)/18:1(11Z)) + Phosphate; enzyme: Putative dual specificity protein phosphatase DSP8 (AT2G35680)
8. PG(18:1(9Z)/18:1(11Z)) + CDP-DG(18:1(11Z)/18:2(9Z,12Z)) => Cytidine monophosphate + CL(18:1(9Z)/18:1(11Z)/18:1(11Z)/18:2(9Z,12Z)); enzyme: Cardiolipin synthase (CMP-forming), mitochondrial (CLS)

## Linked pathways
Glycolysis via Dihydroxyacetone phosphate

## Proteins
Cardiolipin synthase (CMP-forming), mitochondrial (CLS, Q93YW7); Phosphatidate cytidylyltransferase 1 (CDS1, O04928); 1-acyl-sn-glycerol-3-phosphate acyltransferase 3 (LPAT3, Q9SYC8); Putative dual specificity protein phosphatase DSP8 (AT2G35680, Q9ZQP1); glycerol-3-phosphate acyltransferase 1 (GPAT1, Q9SHJ5); CDP-diacylglycerol--glycerol-3-phosphate 3-phosphatidyltransferase 1, chloroplastic (PGP1, O80952); Glycerol-3-phosphate dehydrogenase [NAD(+)] 1, chloroplastic (DHAPRD, Q9SCX9)

## Metabolites
CDP-DG(18:1(11Z)/18:2(9Z,12Z)); CDP-DG(18:1(9Z)/18:1(11Z)); CL(18:1(9Z)/18:1(11Z)/18:1(11Z)/18:2(9Z,12Z)); Coenzyme A; Cytidine monophosphate; Cytidine triphosphate; Dihydroxyacetone phosphate; Glycerol 3-phosphate; Hydrogen Ion; LPA(18:1(9Z)/0:0); NAD; NADH; Oleoyl-CoA; PA(18:1(9Z)/18:1(11Z)); PG(18:1(9Z)/18:1(11Z)); PGP(18:1(9Z)/18:1(11Z)); Phosphate; Pyrophosphate; Water; cis-Vaccenoyl-CoA